One subsystem of KBase model GCF_900087055.1, a genome-scale metabolic model of Plesiomonas shigelloides: 16 reactions and 21 genes.
The model file names no subsystems; reactions are grouped by the subsystem or pathway that their identifiers have in BiGG, VMH, KEGG or MetaCyc, so a group may be only a fragment of its pathway.

1. L-Alanine:glyoxylate aminotransferase, EC 2.6.1.44
   L-Alanine + Glyoxalate <-> Pyruvate + Glycine  (cytosol)
   Genes: NCTC7364_RS14700

2. L-Alanine:NAD+ oxidoreductase (deaminating), EC 1.4.1.1
   H2O + NAD + L-Alanine <-> NADH + NH3 + Pyruvate + H+  (cytosol)
   Genes: NCTC7364_RS06360

3. L-Aspartic acid:oxygen oxidoreductase (deaminating), EC 1.4.3.16, 1.4.3.2
   H2O + O2 + L-Aspartate -> NH3 + H2O2 + Oxaloacetate  (cytosol)
   Genes: NCTC7364_RS11590

4. L-Aspartate:2-oxoglutarate aminotransferase, EC 2.6.1.1
   2-Oxoglutarate + L-Aspartate <-> L-Glutamate + Oxaloacetate  (cytosol)
   Genes: NCTC7364_RS06170 and NCTC7364_RS09855

5. L-glutamine:D-fructose-6-phosphate isomerase (deaminating), EC 2.6.1.16
   L-Glutamine + D-fructose-6-phosphate <-> L-Glutamate + D-Glucosamine phosphate  (cytosol)
   Genes: NCTC7364_RS00035

6. L-Glutamate:ammonia ligase (ADP-forming), EC 6.3.1.2
   ATP + NH3 + L-Glutamate -> ADP + Phosphate + L-Glutamine + H+  (cytosol)
   Genes: NCTC7364_RS14415

7. L-aspartate:L-glutamine amido-ligase (AMP-forming), EC 6.3.5.4
   H2O + ATP + L-Aspartate + L-Glutamine -> PPi + AMP + L-Glutamate + 2 H+ + L-Asparagine  (cytosol)
   Genes: NCTC7364_RS10880

8. L-Glutamate:NADP+ oxidoreductase (deaminating), EC 1.4.1.3, 1.4.1.4
   H2O + NADP + L-Glutamate <-> NADPH + NH3 + 2-Oxoglutarate + H+  (cytosol)
   Genes: NCTC7364_RS08275

9. L-Glutamate:NADP+ oxidoreductase (transaminating), EC 1.4.1.13
   NADP + 2 L-Glutamate <-> NADPH + 2-Oxoglutarate + L-Glutamine + H+  (cytosol)
   Genes: NCTC7364_RS12975 and NCTC7364_RS07025 and NCTC7364_RS12970

10. L-Glutamine amidohydrolase, EC 3.5.1.2, 3.5.1.38, 6.3.5.4
   H2O + L-Glutamine -> NH3 + L-Glutamate  (cytosol)
   Genes: (NCTC7364_RS03960 and NCTC7364_RS12365) or NCTC7364_RS02925

11. L-glutamate 1-carboxy-lyase (4-aminobutanoate-forming), EC 4.1.1.15
   L-Glutamate + H+ -> CO2 + GABA  (cytosol)
   Genes: NCTC7364_RS06195

12. L-Asparagine amidohydrolase, EC 3.5.1.1, 3.5.1.38
   H2O + L-Asparagine -> NH3 + L-Aspartate  (cytosol)
   Genes: NCTC7364_RS09870

13. L-Aspartate:ammonia ligase (AMP-forming), EC 6.3.1.1, 6.3.5.4
   ATP + NH3 + L-Aspartate -> PPi + AMP + 2 H+ + L-Asparagine  (cytosol)
   Genes: NCTC7364_RS00615

14. L-Citrulline:L-aspartate ligase (AMP-forming), EC 6.3.4.5
   ATP + L-Aspartate + Citrulline <-> PPi + AMP + 2 H+ + L-Argininosuccinate  (cytosol)
   Genes: NCTC7364_RS13945

15. 2-(Nomega-L-arginino)succinate arginine-lyase (fumarate-forming), EC 4.3.2.1
   L-Argininosuccinate <-> L-Arginine + Fumarate  (cytosol)
   Genes: NCTC7364_RS13940

16. L-Aspartate ammonia-lyase, EC 3.5.1.38, 4.3.1.1
   L-Aspartate <-> NH3 + Fumarate  (cytosol)
   Genes: NCTC7364_RS13620

Genes: NCTC7364_RS11590, NCTC7364_RS10880, NCTC7364_RS13940, NCTC7364_RS00615, NCTC7364_RS14700, NCTC7364_RS00035, NCTC7364_RS14415, NCTC7364_RS03960, NCTC7364_RS12365, NCTC7364_RS02925, NCTC7364_RS08275, NCTC7364_RS06360, NCTC7364_RS06170, NCTC7364_RS09855, NCTC7364_RS06195, NCTC7364_RS13945, NCTC7364_RS12975, NCTC7364_RS07025, NCTC7364_RS12970, NCTC7364_RS09870, NCTC7364_RS13620

Subsystem: Alanine, aspartate and glutamate metabolism